iPfu, Genome-scale metabolic model of Pyrococcus furiosus Strain DSM 3638 (zhanglab/GEM-iPfu): "Central carbon metabolism, Pentose phosphate pathway"
Organism: an organism or community that the file does not name
5 reactions and 3 genes.

1. D-ribose-5-phosphate aldose-ketose-isomerase, EC 5.3.1.6
   alpha-D-Ribose 5-phosphate (R5P) <=> D-Ribulose 5-phosphate (Ru5P)  (cytosol)
   Genes: PF1258

2. 3-Hexulose-6-phosphate synthase (HPS), EC 4.1.2.43
   Formaldehyde (FA) + D-Ribulose 5-phosphate (Ru5P) <=> D-arabino-Hex-3-ulose 6-phosphate (A3H6P)  (cytosol)
   Genes: PF0220
   Evidence: PMID 16788179
   Note: "This enzyme has been identified in Thermococcus kodakarensis (Tko):Tko possesses a single open reading frame (TK0475) encoding an 3-hexulose-6-phosphate synthase (HPS-) and 6-phospho-3-hexuloisomerase (PHI-) fused protein. [pmid:16788179]"

3. D-arabino-hex-3-ulose-6-phosphate isomerase, 6-phospho-3-hexuloisomerase (PHI), EC 5.3.1.27
   D-arabino-Hex-3-ulose 6-phosphate (A3H6P) <=> D-Fructose 6-phosphate (F6P)  (cytosol)
   Genes: PF0220
   Evidence: PMID 16788179
   Note: "This enzyme has been identified in Thermococcus kodakarensis (Tko):Tko possesses a single open reading frame (TK0475) encoding an 3-hexulose-6-phosphate synthase (HPS-) and 6-phospho-3-hexuloisomerase (PHI-) fused protein. [pmid:16788179] beta-D-Fructose 6-phosphate (C05345) change to generic D-Fructose 6-phosphate (C00085), to keep consistent as other reactions in the GEM"

4. D-Glucose:NAD+ 1-oxoreductase, EC 1.1.1.47
   NAD + D-Glucose => NADH + Proton (H+) + D-Glucono-1,5-lactone  (cytosol)
   Genes: PF1853
   Note: "C00221 (beta-D-Glucose) change to C00031 (D-Glucose) to keep consistent as other reactions in the GEM"

5. D-Glucose:NADP+ 1-oxoreductase, EC 1.1.1.47
   NADP + D-Glucose => NADPH + Proton (H+) + D-Glucono-1,5-lactone  (cytosol)
   Genes: PF1853
   Note: "C00221 (beta-D-Glucose) change to C00031 (D-Glucose) to keep consistent as other reactions in the GEM"